Terpenoid backbone biosynthesis in an organism or community that the file does not name
Subsystem of Scybalousia_sp900543675_corn_gapFilled_adapted (ParkinsonLab/Chicken_microbiome), a genome-scale metabolic model of an organism or community that the file does not name. It holds 9 reactions.
The model file names no subsystems; reactions are grouped by the subsystem or pathway that their identifiers have in BiGG, VMH, KEGG or MetaCyc, so a group may be only a fragment of its pathway.

reaction | equation | compartment | EC | gene rule | PMID
rxn03907_c0: CTP: 2-C-Methyl-D-erythritol 4-phosphate cytidylyltransferase | CTP + 2-C-methyl-D-erythritol4-phosphate <-> PPi + 4--cytidine5-diphospho-2-C-methyl-D-erythritol | cytosol | 2.7.7.60 | - | -
rxn03908_c0: ATP:4-(Cytidine 5'-diphospho)-2-C-methyl-D-erythritol 2-phosphotransferase | ATP + 4--cytidine5-diphospho-2-C-methyl-D-erythritol -> H+ + ADP + 2-phospho-4--cytidine5-diphospho-2-C-methyl-D-erythritol | cytosol | 2.7.1.148 | - | -
rxn03910_c0: 2-Phospho-4-(cytidine 5'-diphospho)-2-C-methyl-D-erythritol CMP-lyase (cyclizing) | 2-phospho-4--cytidine5-diphospho-2-C-methyl-D-erythritol -> CMP + 2-C-methyl-D-erythritol2-4-cyclodiphosphate | cytosol | 4.6.1.12 | - | -
rxn03958_c0: 1-Deoxy-D-xylulose-5-phosphate isomeroreductase | NADP + 2-C-methyl-D-erythritol4-phosphate <-> H+ + NADPH + 1-deoxy-D-xylulose5-phosphate | cytosol | 1.1.1.267 | - | -
rxn04996_c0: dimethyallyl diphosphate:NADP+ oxidoreductase | H+ + NADPH + 1-Hydroxy-2-methyl-2-butenyl 4-diphosphate -> H2O + NADP + DMAPP | cytosol | 1.17.7.4, 1.17.1.2 | - | -
rxn01213_c0: Dimethylallyl-diphosphate:isopentenyl-diphosphate | Isopentenyldiphosphate + DMAPP <-> PPi + H+ + Geranyldiphosphate | cytosol | 2.5.1.1 | - | -
rxn01466_c0: Geranyl-diphosphate:isopentenyl-diphosphate geranyltrans-transferase | Isopentenyldiphosphate + Geranyldiphosphate -> PPi + H+ + Farnesyldiphosphate | cytosol | 2.5.1.10 | - | -
rxn09345_c0: Undecaprenyl diphosphate synthase | 8 Isopentenyldiphosphate + Farnesyldiphosphate -> 8 PPi + 8 H+ + Bactoprenyl diphosphate | cytosol | 2.5.1.31 | - | -
rxn08756_c0: isopentenyl-diphosphate:NAD+ oxidoreductase | H+ + NADH + 1-Hydroxy-2-methyl-2-butenyl 4-diphosphate -> H2O + NAD + Isopentenyldiphosphate | cytosol | 1.17.7.4, 1.17.1.2 | - | -